NAD metabolism in Staphylococcus aureus M0250
Subsystem of AGORA2 Staphylococcus aureus M0250, a genome-scale metabolic model of Staphylococcus aureus M0250, version 2.01. It holds 10 reactions and 8 genes.

1. NAD Kinase, EC 2.7.1.23
   ATP + NAD+ => ADP + H+ + NADP+  (cytosol)
   Genes: UGK_RS13675

2. NAD kinase (dTTP), EC 2.7.1.23
   dTTP + NAD+ => dTDP + H+ + NADP+  (cytosol)
   Genes: UGK_RS13675

3. Purine-Nucleoside Phosphorylase, EC 2.4.2.-, 2.4.2.1
   phosphate + N-Ribosylnicotinamide <=> H+ + Nicotinamide + alpha-D-Ribose 1-phosphate  (cytosol)
   Genes: UGK_RS06120 or UGK_RS09550

4. nicotinamidase, EC 3.5.1.19
   H2O + Nicotinamide => Nicotinate + Ammonium  (cytosol)
   Genes: UGK_RS05135

5. NAPRTase, EC 2.4.2.11
   H+ + Nicotinate + 5-Phospho-alpha-D-ribose 1-diphosphate => Nicotinate D-ribonucleotide + Diphosphate  (cytosol)
   Genes: UGK_RS05110

6. Nicotinate-Nucleotide Adenylyltransferase, EC 2.7.7.1, 2.7.7.18
   ATP + H+ + Nicotinate D-ribonucleotide => Deamino-NAD+ + Diphosphate  (cytosol)
   Genes: 1158518.3.2542_4.peg

7. NAD synthase (nh3), EC 6.3.1.5, 6.3.5.1
   ATP + Deamino-NAD+ + Ammonium => AMP + H+ + NAD+ + Diphosphate  (cytosol)
   Genes: 1158518.3.169.peg

8. Nicotinate-nucleotide dimethylbenzimidazole phosphoribosyltransferase, EC 2.4.2.21
   5,6-Dimethylbenzimidazole + Nicotinate D-ribonucleotide => N1-(5-Phospho-alpha-D-ribosyl)-5,6-dimethylbenzimidazole + H+ + Nicotinate  (cytosol)

9. nucleotide phosphatase, EC 2.4.2.1
   H+ + Nicotinate + alpha-D-Ribose 1-phosphate <=> Nicotinate D-ribonucleoside + phosphate  (cytosol)
   Genes: UGK_RS06120 or UGK_RS09550

10. Nicotinate D-Ribonucleotide Phosphohydrolase, EC 3.1.3.-, 3.1.3.5
   H2O + Nicotinate D-ribonucleotide => Nicotinate D-ribonucleoside + phosphate  (cytosol)
   Genes: UGK_RS09055

Genes: UGK_RS13675, 1158518.3.169.peg, UGK_RS05110, UGK_RS05135, 1158518.3.2542_4.peg, UGK_RS06120, UGK_RS09550, UGK_RS09055